4-amino-2-methyl-5-diphosphomethylpyrimidine biosynthesis (yeast) in Streptococcus mutans UA159
Subsystem of Generated by homology with MetaCyc database (JunGeng/Microbiota-D3), a genome-scale metabolic model of Streptococcus mutans UA159. It holds 3 reactions and 3 genes.

1. 4-amino-2-methyl-5-phosphomethylpyrimidine kinase;HMP-P kinase;4-amino-2-methyl-5-hydroxymethylpyrimidine phosphate kinase;hydroxymethylpyrimidine phosphate (HMP-P) kinase (PYRIMSYN3-RXN), EC 2.7.4.7
   4-amino-2-methyl-5-(phosphooxymethyl)pyrimidine + ATP -> ADP + 4-amino-2-methyl-5-(diphosphooxymethyl)pyrimidine  (system)
   Genes: NP_720564.1

2. pyridoxine 4-dehydrogenase;pyridoxal reductase;pyridoxine 4-dehydrogenase/pyridoxal reductase (PYRIDOXINE-4-DEHYDROGENASE-RXN), EC 1.1.1.65
   NADP+ + pyridoxine <-> NADPH + H+ + pyridoxal  (system)
   Genes: NP_720832.1

3. amidophosphoribosyltransferase;phosphoribosylpyrophosphate amidotransferase (PRPPAMIDOTRANS-RXN), EC 2.4.2.14
   5-phospho-beta-D-ribosylamine + L-glutamate + diphosphate <-> L-glutamine + 5-phospho-alpha-D-ribose 1-diphosphate + H2O  (system)
   Genes: NP_720515.1